AGORA2 Staphylococcus aureus subsp aureus C160: Galactose metabolism
Organism: Staphylococcus aureus subsp aureus C160
9 reactions and 6 genes.

1. 6-phospho-beta-galactosidase, EC 3.2.1.85
   H2O + Lactose 6-phosphate ⇌ 6-Phospho-D-galactose + D-glucose  (cytosol)

2. 6-phospho-beta-galactosidase, EC 3.2.1.85
   H2O + Lactose 6-phosphate ⇌ 6-Phospho-D-galactose + beta D-glucose  (cytosol)
   Genes: SFAG_RS05785
   MetaNetX MNXR59466

3. galactose-6-phosphate isomerase, EC 5.3.1.26
   6-Phospho-D-galactose ⇌ D-Tagatose 6-phosphate  (cytosol)
   MetaNetX MNXR55526

4. Galactitol-1-phosphate dehydrogenase, EC 1.1.1.251
   Galactitol 1-phosphate + NAD+ ⇌ H+ + NADH + D-Tagatose 6-phosphate  (cytosol)
   Genes: SFAG_RS09275
   MetaNetX MNXR2713

5. Galactokinase, EC 2.7.1.6
   ATP + D-Galactose → ADP + D-galactopyranose 1-phosphate + H+  (cytosol)
   MetaNetX MNXR32659

6. UDPglucose-Hexose-1-Phosphate Uridylyltransferase, EC 2.7.7.12
   D-galactopyranose 1-phosphate + UDPglucose ⇌ D-Glucose 1-phosphate + UDP-D-galactose(2-)  (cytosol)
   KEGG R00955; MetaNetX MNXR105090

7. UTP-Glucose-1-Phosphate Uridylyltransferase, EC 2.7.7.9
   D-Glucose 1-phosphate + H+ + UTP ⇌ Diphosphate + UDPglucose  (cytosol)
   Genes: SFAG_RS07280
   MetaNetX MNXR69105

8. UDPglucose 4-Epimerase, EC 5.1.3.2
   UDPglucose ⇌ UDP-D-galactose(2-)  (cytosol)
   Genes: SFAG_RS08895 or SFAG_RS08720
   KEGG R00291; MetaNetX MNXR105057

9. Tagatose-bisphosphate aldolase, EC 4.1.2.40
   D-Tagatose 1,6-biphosphate ⇌ Dihydroxyacetone phosphate + Glyceraldehyde 3-phosphate  (cytosol)
   Genes: SFAG_RS05800
   MetaNetX MNXR51075

Genes: SFAG_RS05785, SFAG_RS07280, SFAG_RS09275, SFAG_RS05800, SFAG_RS08895, SFAG_RS08720